EMBL GEMs Alistipes finegoldii DSM 17242: Cofactor and Prosthetic Group Biosynthesis
Organism: Alistipes finegoldii DSM 17242
73 reactions and 61 genes.
The model file names no subsystems; reactions are grouped by the subsystem or pathway that their identifiers have in BiGG, VMH, KEGG or MetaCyc, so a group may be only a fragment of its pathway.

1. 5'-deoxyadenosine nuclosidase (5DOAN)
   5'-Deoxyadenosine + H2O => 5'-deoxyribose + Adenine  (cytosol)

2. 4-aminobenzoate synthase (ADCL), EC 4.1.3.38
   4-amino-4-deoxychorismate => 4-Aminobenzoate + H+ + Pyruvate  (cytosol)
   Genes: WP_014776211.1

3. Dihydropteroate synthase (DHPS2), EC 2.5.1.15
   4-Aminobenzoate + 6-hydroxymethyl-dihydropterin pyrophosphate => Dihydropteroate + Diphosphate  (cytosol)
   Genes: WP_014776278.1

4. Dihydrofolate synthase (DHFS), EC 6.3.2.17
   ATP + Dihydropteroate + L-Glutamate => ADP + 7,8-Dihydrofolate + H+ + Phosphate  (cytosol)
   Genes: PGV62_RS00235 or WP_014776278.1

5. Dihydrofolate reductase (DHFR), EC 1.5.1.3
   7,8-Dihydrofolate + H+ + NADPH <=> NADP+ + 5,6,7,8-Tetrahydrofolate  (cytosol)
   Genes: PGV62_RS11645

6. 1-deoxy-D-xylulose 5-phosphate synthase (DXPS), EC 2.2.1.7
   Glyceraldehyde 3-phosphate + H+ + Pyruvate => CO2 + 1-deoxy-D-xylulose 5-phosphate  (cytosol)
   Genes: WP_009597526.1

7. 1-deoxy-D-xylulose reductoisomerase (DXPRIi), EC 1.1.1.267
   1-deoxy-D-xylulose 5-phosphate + H+ + NADPH => 2-C-methyl-D-erythritol 4-phosphate + NADP+  (cytosol)
   Genes: WP_014776287.1

8. 2-C-methyl-D-erythritol 4-phosphate cytidylyltransferase (MEPCT), EC 2.7.7.60
   2-C-methyl-D-erythritol 4-phosphate + CTP + H+ => 4-(cytidine 5'-diphospho)-2-C-methyl-D-erythritol + Diphosphate  (cytosol)
   Genes: WP_014776025.1

9. 4-(cytidine 5'-diphospho)-2-C-methyl-D-erythritol kinase (CDPMEK), EC 2.7.1.148
   4-(cytidine 5'-diphospho)-2-C-methyl-D-erythritol + ATP => 2-phospho-4-(cytidine 5'-diphospho)-2-C-methyl-D-erythritol + ADP + H+  (cytosol)
   Genes: WP_014776037.1

10. 2-C-methyl-D-erythritol 2,4-cyclodiphosphate synthase (MECDPS), EC 4.6.1.12
   2-phospho-4-(cytidine 5'-diphospho)-2-C-methyl-D-erythritol => 2-C-methyl-D-erythritol 2,4-cyclodiphosphate + CMP  (cytosol)
   Genes: ispF

11. Pyridoxine 5'-phosphate synthase (PDX5PS)
   1-deoxy-D-xylulose 5-phosphate + NAD+ + O-Phospho-4-hydroxy-L-threonine => CO2 + H+ + 2 H2O + NADH + Pyridoxine 5'-phosphate + Phosphate  (cytosol)
   Genes: WP_009596720.1 and WP_014775664.1

12. Pyridoxine 5'-phosphate oxidase (PDX5POi), EC 1.4.3.5
   O2 + Pyridoxine 5'-phosphate => Hydrogen peroxide + Pyridoxal 5'-phosphate  (cytosol)

13. D-alanine transaminase (ALATA_D2)
   D-Alanine + Pyridoxal 5'-phosphate => Pyridoxamine 5'-phosphate + Pyruvate  (cytosol)
   Genes: glyA

14. Hypothetical enyme (HYPOE), EC 3.1.3.74
   H2O + Pyridoxamine 5'-phosphate => Phosphate + Pyridoxamine  (cytosol)
   Genes: WP_014775908.1

15. Pyridoxamine 5'-phosphate oxidase (PYAM5PO), EC 1.4.3.5
   H2O + O2 + Pyridoxamine 5'-phosphate => Hydrogen peroxide + Ammonium + Pyridoxal 5'-phosphate  (cytosol)

16. Alanine transaminase (ALATA_L2)
   L-Alanine + Pyridoxal 5'-phosphate => Pyridoxamine 5'-phosphate + Pyruvate  (cytosol)
   Genes: glyA

17. Pyridoxal 5-phosphate phosphatase (PYDXPP), EC 3.1.3.74
   H2O + Pyridoxal 5'-phosphate => Phosphate + Pyridoxal  (cytosol)
   Genes: WP_009596973.1 or WP_014775908.1

18. Pyridoxal kinase (PYDXK), EC 2.7.1.35
   ATP + Pyridoxal => ADP + H+ + Pyridoxal 5'-phosphate  (cytosol)

19. Pyridoxine 5-phosphate phosphatase (PDXPP), EC 3.1.3.74
   H2O + Pyridoxine 5'-phosphate => Phosphate + Pyridoxine  (cytosol)
   Genes: WP_009596973.1 or WP_014775908.1

20. S-adenosylmethione:2-demthylmenaquinole methyltransferase (menaquinone 8) (AMMQLT8), EC 2.1.1.163
   2-Demethylmenaquinol 8 + S-Adenosyl-L-methionine => S-Adenosyl-L-homocysteine + H+ + Menaquinol 8  (cytosol)
   Genes: WP_009597205.1 or WP_009597596.1 or WP_014774371.1

21. Aspartate 1-decarboxylase (ASP1DC), EC 4.1.1.15
   L-Aspartate + H+ => Beta-Alanine + CO2  (cytosol)
   Genes: panD

22. Pantothenate synthase (PANTS), EC 6.3.2.1
   Beta-Alanine + ATP + (R)-Pantoate => AMP + H+ + (R)-Pantothenate + Diphosphate  (cytosol)
   Genes: WP_014776021.1

23. Pantothenate kinase (PNTK), EC 2.7.1.33
   ATP + (R)-Pantothenate => D-4'-Phosphopantothenate + ADP + H+  (cytosol)
   Genes: WP_014775968.1 or udk

24. Phosphopantothenate-cysteine ligase (PPNCL2), EC 6.3.2.5
   D-4'-Phosphopantothenate + CTP + L-Cysteine => N-((R)-4-Phosphopantothenoyl)-L-cysteine + CMP + H+ + Diphosphate  (cytosol)
   Genes: coaBC

25. Phosphopantothenoylcysteine decarboxylase (PPCDC), EC 4.1.1.36
   N-((R)-4-Phosphopantothenoyl)-L-cysteine + H+ => CO2 + Pantetheine 4'-phosphate  (cytosol)
   Genes: coaBC

26. Pantetheine-phosphate adenylyltransferase (PTPATi), EC 2.7.7.3
   ATP + H+ + Pantetheine 4'-phosphate => Dephospho-CoA + Diphosphate  (cytosol)
   Genes: coaD

27. Dephospho-CoA kinase (DPCOAK), EC 2.7.1.24
   ATP + Dephospho-CoA => ADP + CoA + H+  (cytosol)
   Genes: WP_014776277.1

28. L-aspartate oxidase (ASPO6), EC 1.4.3.16
   L-Aspartate + O2 => H+ + Hydrogen peroxide + Iminoaspartate  (cytosol)
   Genes: nadB

29. Quinolinate synthase (QULNS), EC 2.5.1.72
   Dihydroxyacetone phosphate + Iminoaspartate => 2 H2O + Phosphate + Quinolinate  (cytosol)
   Genes: WP_014775351.1

30. Nicotinate-nucleotide diphosphorylase (carboxylating) (NNDPR), EC 2.4.2.19
   2 H+ + 5-Phospho-alpha-D-ribose 1-diphosphate + Quinolinate => CO2 + Nicotinate D-ribonucleotide + Diphosphate  (cytosol)
   Genes: WP_014775935.1

31. 3,4-Dihydroxy-2-butanone-4-phosphate synthase (DB4PS), EC 4.1.99.12
   D-Ribulose 5-phosphate => 3,4-dihydroxy-2-butanone 4-phosphate + Formate + H+  (cytosol)
   Genes: PGV62_RS05065

32. Riboflavin synthase (RBFSa), EC 2.5.1.78
   4-(1-D-Ribitylamino)-5-aminouracil + 3,4-dihydroxy-2-butanone 4-phosphate => 6,7-Dimethyl-8-(1-D-ribityl)lumazine + 2 H2O + Phosphate  (cytosol)
   Genes: ribH

33. Riboflavin synthase (RBFSb), EC 2.5.1.9
   2 6,7-Dimethyl-8-(1-D-ribityl)lumazine => 4-(1-D-Ribitylamino)-5-aminouracil + Riboflavin  (cytosol)
   Genes: ribH

34. Riboflavin kinase (RBFK), EC 2.7.1.26
   ATP + Riboflavin => ADP + FMN + H+  (cytosol)
   Genes: WP_014776467.1 or WP_042493697.1

35. FMN adenylyltransferase (FMNAT), EC 2.7.7.2
   ATP + FMN + H+ => FAD + Diphosphate  (cytosol)
   Genes: WP_014776467.1 or WP_042493697.1

36. FMN reductase (FMNRx), EC 1.5.1.42
   FMN + H+ + NADH => Reduced FMN + NAD+  (cytosol)
   Genes: WP_014776327.1

37. 1-hydroxy-2-methyl-2-(E)-butenyl 4-diphosphate reductase (dmpp) (DMPPS), EC 1.17.1.2
   H+ + 1-hydroxy-2-methyl-2-(E)-butenyl 4-diphosphate + NADH => Dimethylallyl diphosphate + H2O + NAD+  (cytosol)
   Genes: WP_014775093.1 or WP_014775233.1

38. Dimethylallyltranstransferase (DMATT), EC 2.5.1.1
   Dimethylallyl diphosphate + Isopentenyl diphosphate => Geranyl diphosphate + Diphosphate  (cytosol)
   Genes: WP_014775194.1 or WP_042494005.1

39. Geranyltranstransferase (GRTT), EC 2.5.1.10
   Geranyl diphosphate + Isopentenyl diphosphate => Farnesyl diphosphate + Diphosphate  (cytosol)
   Genes: WP_014775194.1 or WP_042494005.1

40. Octaprenyl pyrophosphate synthase (OCTDPS), EC 2.5.1.90
   Farnesyl diphosphate + 5 Isopentenyl diphosphate => All-trans-Octaprenyl diphosphate + 5 Diphosphate  (cytosol)
   Genes: WP_042494005.1

41. 1,4-dihydroxy-2-naphthoate octaprenyltransferase (DHNAOT)
   1,4-Dihydroxy-2-naphthoate + All-trans-Octaprenyl diphosphate => 2-Demethylmenaquinone 8 + CO2 + H+ + Diphosphate  (cytosol)
   Genes: WP_014774571.1

42. Undecaprenyl diphosphate synthase (UDCPDPS), EC 2.5.1, 2.5.1.31, 2.5.1.
   Farnesyl diphosphate + 8 Isopentenyl diphosphate => 8 Diphosphate + Undecaprenyl diphosphate  (cytosol)
   Genes: WP_014775663.1

43. Isopentenyl-diphosphate D-isomerase (IPDDI), EC 5.3.3.2
   Isopentenyl diphosphate <=> Dimethylallyl diphosphate  (cytosol)
   Genes: PGV62_RS03015

44. Erythrose 4-phosphate dehydrogenase (E4PD), EC 1.2.1.72
   D-Erythrose 4-phosphate + H2O + NAD+ <=> 4-Phospho-D-erythronate + 2 H+ + NADH  (cytosol)
   Genes: gap

45. Erythronate 4-phosphate (4per) dehydrogenase (PERD), EC 1.1.1.290
   4-Phospho-D-erythronate + NAD+ <=> H+ + NADH + 2-Oxo-3-hydroxy-4-phosphobutanoate  (cytosol)
   Genes: WP_014775711.1

46. O-Phospho-4-hydroxy-L-threonine:2-oxoglutarate aminotransferase (OHPBAT), EC 2.6.1.52
   L-Glutamate + 2-Oxo-3-hydroxy-4-phosphobutanoate <=> 2-Oxoglutarate + O-Phospho-4-hydroxy-L-threonine  (cytosol)
   Genes: serC

47. 4-Hydroxy-L-threonine synthase (4HTHRS), EC 4.2.3.1
   H2O + O-Phospho-4-hydroxy-L-threonine => 4-Hydroxy-L-threonine + Phosphate  (cytosol)
   Genes: WP_014775323.1

48. 4-Hydroxy-L-threonine kinase (4HTHRK), EC 2.7.1
   4-Hydroxy-L-threonine + ATP => ADP + H+ + O-Phospho-4-hydroxy-L-threonine  (cytosol)

49. GDP diphosphokinase (GDPDPK), EC 2.7.6.5
   ATP + GDP => AMP + H+ + Guanosine 3',5'-bis(diphosphate)  (cytosol)
   Genes: WP_014774291.1

50. Guanosine-3',5'-bis(diphosphate) 3'-diphosphatase (PPGPPDP), EC 3.1.7.2
   H2O + Guanosine 3',5'-bis(diphosphate) => GDP + Diphosphate  (cytosol)
   Genes: WP_014774291.1 or WP_014776508.1

51. GTP cyclohydrolase I (GTPCI), EC 3.5.4.16
   GTP + H2O => 2-Amino-4-hydroxy-6-(erythro-1,2,3-trihydroxypropyl)dihydropteridine triphosphate + Formate + H+  (cytosol)
   Genes: WP_009596183.1

52. Dihydroneopterin triphosphate pyrophosphatase (DNTPPA), EC 3.6.1.67
   2-Amino-4-hydroxy-6-(erythro-1,2,3-trihydroxypropyl)dihydropteridine triphosphate + H2O => Dihydroneopterin monophosphate + H+ + Diphosphate  (cytosol)
   Genes: WP_014774388.1

53. Dihydroneopterin monophosphate dephosphorylase (DNMPPA), EC 3.6.1.-
   Dihydroneopterin monophosphate + H2O => Dihydroneopterin + Phosphate  (cytosol)
   Genes: WP_014774388.1 or WP_014775963.1

54. Dihydroneopterin aldolase reversible (DHNPA2r), EC 4.1.2.25
   Dihydroneopterin <=> 6-hydroxymethyl dihydropterin + Glycolaldehyde  (cytosol)
   Genes: WP_009596750.1 or fsa

55. 6-hydroxymethyl-dihydropterin pyrophosphokinase (HPPK2), EC 2.7.6.3
   6-hydroxymethyl dihydropterin + ATP => 6-hydroxymethyl-dihydropterin pyrophosphate + AMP + H+  (cytosol)
   Genes: folK

56. GTP cyclohydrolase II (25drapp) (GTPCII2), EC 3.5.4.25
   GTP + 3 H2O => 2,5-Diamino-6-(ribosylamino)-4-(3H)-pyrimidinone 5'-phosphate + Formate + 2 H+ + Diphosphate  (cytosol)
   Genes: PGV62_RS05065

57. Diaminohydroxyphosphoribosylaminopryrimidine deaminase (25drapp) (DHPPDA2), EC 3.5.4.26
   2,5-Diamino-6-(ribosylamino)-4-(3H)-pyrimidinone 5'-phosphate + H+ + H2O => 5-Amino-6-(5'-phosphoribosylamino)uracil + Ammonium  (cytosol)

58. 5-amino-6-(5-phosphoribosylamino)uracil reductase (APRAUR), EC 1.1.1.193
   5-Amino-6-(5'-phosphoribosylamino)uracil + H+ + NADPH => 5-Amino-6-(5'-phosphoribitylamino)uracil + NADP+  (cytosol)

59. Pyrimidine phosphatase (PMDPHT), EC 3.1.3.-
   5-Amino-6-(5'-phosphoribitylamino)uracil + H2O => 4-(1-D-Ribitylamino)-5-aminouracil + Phosphate  (cytosol)

60. GTP diphosphokinase (GTPDPK), EC 2.7.6.5
   ATP + GTP => AMP + Guanosine 3'-diphosphate 5'-triphosphate + H+  (cytosol)
   Genes: WP_014774291.1 or PGV62_RS07855

61. Guanosine 3'-diphosphate 5'-triphosphate 3'-diphosphatase (GDPTPDP), EC 3.1.7.2
   Guanosine 3'-diphosphate 5'-triphosphate + H2O => GTP + Diphosphate  (cytosol)
   Genes: WP_014774291.1 or WP_014776508.1

62. 1-hydroxy-2-methyl-2-(E)-butenyl 4-diphosphate reductase (ipdp) (IPDPS), EC 1.17.1.2
   H+ + 1-hydroxy-2-methyl-2-(E)-butenyl 4-diphosphate + NADH => H2O + Isopentenyl diphosphate + NAD+  (cytosol)
   Genes: WP_014775093.1 or WP_014775233.1

63. 3-methyl-2-oxobutanoate hydroxymethyltransferase (MOHMT), EC 2.1.2.11
   3-Methyl-2-oxobutanoate + H2O + 5,10-Methylenetetrahydrofolate => 2-Dehydropantoate + 5,6,7,8-Tetrahydrofolate  (cytosol)
   Genes: WP_009597956.1

64. 2-dehydropantoate 2-reductase (DPR), EC 1.1.1.169
   2-Dehydropantoate + H+ + NADPH => NADP+ + (R)-Pantoate  (cytosol)

65. NAD diphosphatase (NADDP), EC 3.6.1.9
   H2O + NAD+ => AMP + 2 H+ + NMN  (cytosol)
   Genes: WP_014776305.1

66. Nicotinamide-nucleotide adenylyltransferase (NMNAT), EC 2.7.7.18
   ATP + H+ + NMN => NAD+ + Diphosphate  (cytosol)
   Genes: WP_009598231.1

67. NAD kinase (NADK), EC 2.7.1.23
   ATP + NAD+ => ADP + H+ + NADP+  (cytosol)
   Genes: PGV62_RS12285

68. NAD synthase (nh3) (NADS1), EC 6.3.1.5
   ATP + Deamino-NAD+ + Ammonium => AMP + H+ + NAD+ + Diphosphate  (cytosol)
   Genes: WP_014774367.1 or WP_014775941.1

69. Nicotinamidase (NNAM), EC 3.5.1.19
   H2O + Nicotinamide => Nicotinate + Ammonium  (cytosol)

70. Ribosylnicotinamide kinase (RNMK), EC 2.7.1.22
   ATP + N Ribosylnicotinamide C11H15N2O5 => ADP + H+ + NMN  (cytosol)
   Genes: WP_042493374.1

71. Thiamine kinase (TMK), EC 2.7.1.89
   ATP + Thiamin => ADP + H+ + Thiamin monophosphate  (cytosol)
   Genes: WP_014776202.1

72. Thiamine-phosphate kinase (TMPK), EC 2.7.4.16
   ATP + Thiamin monophosphate => ADP + Thiamine diphosphate  (cytosol)
   Genes: WP_014775088.1

73. Thiamin pyrophosphatase (TDP), EC 3.6.1.15
   H2O + Thiamine diphosphate => H+ + Phosphate + Thiamin monophosphate  (cytosol)
   Genes: WP_014775963.1

Genes: WP_014775323.1, WP_014776211.1, glyA, WP_009597205.1, WP_009597596.1, WP_014774371.1, panD, nadB, WP_014776037.1, PGV62_RS05065, PGV62_RS11645, PGV62_RS00235, WP_014776278.1, WP_014774571.1, WP_009596750.1, fsa, WP_014775194.1, WP_042494005.1, WP_014775093.1, WP_014775233.1, WP_014774388.1, WP_014775963.1, WP_014776277.1, WP_014776287.1, WP_009597526.1, gap, WP_014776467.1, WP_042493697.1, WP_014776327.1, WP_014774291.1, WP_014776508.1, WP_009596183.1, PGV62_RS07855, folK, WP_014775908.1, PGV62_RS03015, ispF, WP_014776025.1, WP_009597956.1, WP_014776305.1, PGV62_RS12285, WP_014774367.1, WP_014775941.1, WP_009598231.1, WP_014775935.1, serC, WP_014776021.1, WP_009596720.1, WP_014775664.1, WP_009596973.1, WP_014775711.1, WP_014775968.1, udk, coaBC, coaD, WP_014775351.1, ribH, WP_042493374.1, WP_014776202.1, WP_014775088.1, WP_014775663.1